iAPECO1_1312 (pascalaldo/bigg_models_data): Glycerophospholipid metabolism (part 2 of 2)
Organism: an organism or community that the file does not name
248 reactions and 26 genes.
The model file names no subsystems; reactions are grouped by the subsystem or pathway that their identifiers have in BiGG, VMH, KEGG or MetaCyc, so a group may be only a fragment of its pathway.

reaction | equation | compartment | EC | gene rule | PMID
ALR4x: aldose reductase (acetol) | Acetol + H+ + Nicotinamide adenine dinucleotide - reduced -> (R)-Propane-1,2-diol + Nicotinamide adenine dinucleotide | cytosol | - | APECO1_2521 | -
GPDDA1: Glycerophosphodiester phosphodiesterase (Glycerophosphocholine) | sn-Glycero-3-phosphocholine + H2O -> Choline + Glycerol 3-phosphate + H+ | cytosol | 3.1.4.2, 3.1.4.46 | APECO1_3010 | -
GPDDA1pp: Glycerophosphodiester phosphodiesterase (Glycerophosphocholine) | sn-Glycero-3-phosphocholine + H2O -> Choline + Glycerol 3-phosphate + H+ | periplasm | 3.1.4.2, 3.1.4.46 | APECO1_4322 | -
GPDDA3: Glycerophosphodiester phosphodiesterase (Glycerophosphoserine) | Glycerophosphoserine + H2O -> Glycerol 3-phosphate + H+ + L-Serine | cytosol | 3.1.4.46 | APECO1_3010 | -
GPDDA3pp: Glycerophosphodiester phosphodiesterase (Glycerophosphoserine) | Glycerophosphoserine + H2O -> Glycerol 3-phosphate + H+ + L-Serine | periplasm | 3.1.4.46 | APECO1_4322 | -
GPDDA5: Glycerophosphodiester phosphodiesterase (Glycerophosphoinositol) | sn-Glycero-3-phospho-1-inositol + H2O -> Glycerol 3-phosphate + H+ + myo-Inositol | cytosol | 3.1.4.44 | APECO1_3010 | -
GPDDA5pp: Glycerophosphodiester phosphodiesterase (Glycerophosphoinositol) | sn-Glycero-3-phospho-1-inositol + H2O -> Glycerol 3-phosphate + H+ + myo-Inositol | periplasm | 3.1.4.44 | APECO1_4322 | -
LPLIPAL2A120: Lysophospholipase L2 (2-acylglycerophosphotidate, n-C12:0) | 2-dodecanoyl-sn-glycerol 3-phosphate + H2O -> Dodecanoate (n-C12:0) + Glycerol 3-phosphate + 2 H+ | cytosol | 3.1.1.5 | APECO1_2651 | -
LPLIPAL2A140: Lysophospholipase L2 (2-acylglycerophosphotidate, n-C14:0) | 2-tetradecanoyl-sn-glycerol 3-phosphate + H2O -> Glycerol 3-phosphate + 2 H+ + tetradecanoate (n-C14:0) | cytosol | 3.1.1.5 | APECO1_2651 | -
LPLIPAL2A141: Lysophospholipase L2 (2-acylglycerophosphotidate, n-C14:1) | 2-tetradec-7-enoyl-sn-glycerol 3-phosphate + H2O -> Glycerol 3-phosphate + 2 H+ + tetradecenoate (n-C14:1) | cytosol | 3.1.1.5 | APECO1_2651 | -
LPLIPAL2A160: Lysophospholipase L2 (2-acylglycerophosphotidate, n-C16:0) | 2-hexadecanoyl-sn-glycerol 3-phosphate + H2O -> Glycerol 3-phosphate + 2 H+ + Hexadecanoate (n-C16:0) | cytosol | 3.1.1.5 | APECO1_2651 | -
LPLIPAL2A161: Lysophospholipase L2 (2-acylglycerophosphotidate, n-C16:1) | 2-hexadec-9-enoyl-sn-glycerol 3-phosphate + H2O -> Glycerol 3-phosphate + 2 H+ + Hexadecenoate (n-C16:1) | cytosol | - | APECO1_2651 | -
LPLIPAL2A180: Lysophospholipase L2 (2-acylglycerophosphotidate, n-C18:0) | 2-octadecanoyl-sn-glycerol 3-phosphate + H2O -> Glycerol 3-phosphate + 2 H+ + octadecanoate (n-C18:0) | cytosol | 3.1.1.5 | APECO1_2651 | -
LPLIPAL2A181: Lysophospholipase L2 (2-acylglycerophosphotidate, n-C18:1) | 2-octadec-11-enoyl-sn-glycerol 3-phosphate + H2O -> Glycerol 3-phosphate + 2 H+ + octadecenoate (n-C18:1) | cytosol | - | APECO1_2651 | -
LPLIPAL2E120: Lysophospholipase L2 (2-acylglycerophosphoethanolamine, n-C12:0) | 2-Acyl-sn-glycero-3-phosphoethanolamine (n-C12:0) + H2O -> Dodecanoate (n-C12:0) + sn-Glycero-3-phosphoethanolamine + H+ | cytosol | - | APECO1_2651 | -
LPLIPAL2E140: Lysophospholipase L2 (2-acylglycerophosphoethanolamine, n-C14:0) | 2-Acyl-sn-glycero-3-phosphoethanolamine (n-C14:0) + H2O -> sn-Glycero-3-phosphoethanolamine + H+ + tetradecanoate (n-C14:0) | cytosol | - | APECO1_2651 | -
LPLIPAL2E141: Lysophospholipase L2 (2-acylglycerophosphoethanolamine, n-C14:1) | 2-Acyl-sn-glycero-3-phosphoethanolamine (n-C14:1) + H2O -> sn-Glycero-3-phosphoethanolamine + H+ + tetradecenoate (n-C14:1) | cytosol | - | APECO1_2651 | -
LPLIPAL2E160: Lysophospholipase L2 (2-acylglycerophosphoethanolamine, n-C16:0) | 2-Acyl-sn-glycero-3-phosphoethanolamine (n-C16:0) + H2O -> sn-Glycero-3-phosphoethanolamine + H+ + Hexadecanoate (n-C16:0) | cytosol | 3.1.1.5 | APECO1_2651 | -
LPLIPAL2E161: Lysophospholipase L2 (2-acylglycerophosphoethanolamine, n-C16:1) | 2-Acyl-sn-glycero-3-phosphoethanolamine (n-C16:1) + H2O -> sn-Glycero-3-phosphoethanolamine + H+ + Hexadecenoate (n-C16:1) | cytosol | - | APECO1_2651 | -
LPLIPAL2E180: Lysophospholipase L2 (2-acylglycerophosphoethanolamine, n-C18:0) | 2-Acyl-sn-glycero-3-phosphoethanolamine (n-C18:0) + H2O -> sn-Glycero-3-phosphoethanolamine + H+ + octadecanoate (n-C18:0) | cytosol | 3.1.1.5 | APECO1_2651 | -
LPLIPAL2E181: Lysophospholipase L2 (2-acylglycerophosphoethanolamine, n-C18:1) | 2-Acyl-sn-glycero-3-phosphoethanolamine (n-C18:1) + H2O -> sn-Glycero-3-phosphoethanolamine + H+ + octadecenoate (n-C18:1) | cytosol | - | APECO1_2651 | -
LPLIPAL2G120: Lysophospholipase L2 (2-acylglycerophosphoglycerol, n-C12:0) | 2-Acyl-sn-glycero-3-phosphoglycerol (n-C12:0) + H2O -> Dodecanoate (n-C12:0) + Glycerophosphoglycerol + H+ | cytosol | - | APECO1_2651 | -
LPLIPAL2G140: Lysophospholipase L2 (2-acylglycerophosphoglycerol, n-C14:0) | 2-Acyl-sn-glycero-3-phosphoglycerol (n-C14:0) + H2O -> Glycerophosphoglycerol + H+ + tetradecanoate (n-C14:0) | cytosol | - | APECO1_2651 | -
LPLIPAL2G141: Lysophospholipase L2 (2-acylglycerophosphoglycerol, n-C14:1) | 2-Acyl-sn-glycero-3-phosphoglycerol (n-C14:1) + H2O -> Glycerophosphoglycerol + H+ + tetradecenoate (n-C14:1) | cytosol | - | APECO1_2651 | -
LPLIPAL2G160: Lysophospholipase L2 (2-acylglycerophosphoglycerol, n-C16:0) | 2-Acyl-sn-glycero-3-phosphoglycerol (n-C16:0) + H2O -> Glycerophosphoglycerol + H+ + Hexadecanoate (n-C16:0) | cytosol | - | APECO1_2651 | -
LPLIPAL2G161: Lysophospholipase L2 (2-acylglycerophosphoglycerol, n-C16:1) | 2-Acyl-sn-glycero-3-phosphoglycerol (n-C16:1) + H2O -> Glycerophosphoglycerol + H+ + Hexadecenoate (n-C16:1) | cytosol | - | APECO1_2651 | -
LPLIPAL2G180: Lysophospholipase L2 (2-acylglycerophosphoglycerol, n-C18:0) | 2-Acyl-sn-glycero-3-phosphoglycerol (n-C18:0) + H2O -> Glycerophosphoglycerol + H+ + octadecanoate (n-C18:0) | cytosol | - | APECO1_2651 | -
LPLIPAL2G181: Lysophospholipase L2 (2-acylglycerophosphoglycerol, n-C18:1) | 2-Acyl-sn-glycero-3-phosphoglycerol (n-C18:1) + H2O -> Glycerophosphoglycerol + H+ + octadecenoate (n-C18:1) | cytosol | - | APECO1_2651 | -
PGPP120pp: phosphatidylglycerol phosphate phosphatase (periplasm, n-C14:0) | H2O + Phosphatidylglycerophosphate (didodecanoyl, n-C12:0) -> Phosphatidylglycerol (didodecanoyl, n-C12:0) + Phosphate | periplasm | 3.1.3.27 | APECO1_1592 or APECO1_438 | -
CLPNS120pp: cardiolipin synthase (periplasmic, n-C12:0) | 2 Phosphatidylglycerol (didodecanoyl, n-C12:0) <-> cardiolipin (tetradodecanoyl, n-C12:0) + Glycerol | periplasm | - | APECO1_1301 or APECO1_364 | -
CLPNH120pp: cardiolipin hydrolase (periplasm, n-C12:0) | cardiolipin (tetradodecanoyl, n-C12:0) + H2O -> H+ + 1,2-didodecanoyl-sn-glycerol 3-phosphate + Phosphatidylglycerol (didodecanoyl, n-C12:0) | periplasm | - | - | -
PAPA120pp: Phosphatidate phosphatase (periplasmic, n-C12:0) | H2O + 1,2-didodecanoyl-sn-glycerol 3-phosphate -> 1,2-Diacyl-sn-glycerol (didodecanoyl, n-C12:0) + Phosphate | periplasm | - | APECO1_438 | -
PLIPA1A120pp: Phospholipase A1 (phosphatidate, n-C12:0) (periplasm) | H2O + 1,2-didodecanoyl-sn-glycerol 3-phosphate -> 2-dodecanoyl-sn-glycerol 3-phosphate + Dodecanoate (n-C12:0) | periplasm | 3.1.1.32 | APECO1_2655 | -
PLIPA2A120pp: Phospholipase A2 (phosphatidate, n-C12:0) (periplasm) | H2O + 1,2-didodecanoyl-sn-glycerol 3-phosphate -> 1-dodecanoyl-sn-glycerol 3-phosphate + Dodecanoate (n-C12:0) + H+ | periplasm | 3.1.1.4 | APECO1_2655 | -
LPLIPAL1A120pp: Lysophospholipase L1 (2-acylglycerophosphotidate, n-C12:0) (periplasm) | 1-dodecanoyl-sn-glycerol 3-phosphate + H2O -> Dodecanoate (n-C12:0) + Glycerol 3-phosphate + H+ | periplasm | 3.1.1.5 | APECO1_1515 | -
PLIPA1G120pp: Phospholipase A1 (phosphatidylglycerol, n-C12:0) (periplasm) | H2O + Phosphatidylglycerol (didodecanoyl, n-C12:0) -> 2-Acyl-sn-glycero-3-phosphoglycerol (n-C12:0) + Dodecanoate (n-C12:0) + H+ | periplasm | - | APECO1_2655 | -
PLIPA2G120pp: Phospholipase A2 (phosphatidylglycerol, n-C12:0) (periplasm) | H2O + Phosphatidylglycerol (didodecanoyl, n-C12:0) -> 1-Acyl-sn-glycero-3-phosphoglycerol (n-C12:0) + Dodecanoate (n-C12:0) + H+ | periplasm | - | APECO1_2655 | -
LPLIPAL1G120pp: Lysophospholipase L1 (2-acylglycerophosphoglycerol, n-C12:0) (periplasm) | 1-Acyl-sn-glycero-3-phosphoglycerol (n-C12:0) + H2O -> Dodecanoate (n-C12:0) + Glycerophosphoglycerol + H+ | periplasm | - | APECO1_1515 | -
GPDDA4pp: Glycerophosphodiester phosphodiesterase (Glycerophosphoglycerol) | Glycerophosphoglycerol + H2O -> Glycerol 3-phosphate + Glycerol + H+ | periplasm | 3.1.4.46 | APECO1_4322 | -
CLPNS140pp: cardiolipin synthase (periplasmic, n-C14:0) | 2 Phosphatidylglycerol (ditetradecanoyl, n-C14:0) <-> cardiolipin (tetratetradecanoyl, n-C14:0) + Glycerol | periplasm | - | APECO1_364 or APECO1_1301 | -
CLPNH140pp: cardiolipin hydrolase (periplasm, n-C14:0) | cardiolipin (tetratetradecanoyl, n-C14:0) + H2O -> H+ + 1,2-ditetradecanoyl-sn-glycerol 3-phosphate + Phosphatidylglycerol (ditetradecanoyl, n-C14:0) | periplasm | - | - | -
PAPA140pp: Phosphatidate phosphatase (periplasmic, n-C14:0) | H2O + 1,2-ditetradecanoyl-sn-glycerol 3-phosphate -> 1,2-Diacyl-sn-glycerol (ditetradecanoyl, n-C14:0) + Phosphate | periplasm | - | APECO1_438 | -
PLIPA1A140pp: Phospholipase A1 (phosphatidate, n-C14:0) (periplasm) | H2O + 1,2-ditetradecanoyl-sn-glycerol 3-phosphate -> 2-tetradecanoyl-sn-glycerol 3-phosphate + tetradecanoate (n-C14:0) | periplasm | 3.1.1.32 | APECO1_2655 | -
PLIPA2A140pp: Phospholipase A2 (phosphatidate, n-C14:0) (periplasm) | H2O + 1,2-ditetradecanoyl-sn-glycerol 3-phosphate -> 1-tetradecanoyl-sn-glycerol 3-phosphate + H+ + tetradecanoate (n-C14:0) | periplasm | 3.1.1.4 | APECO1_2655 | -
LPLIPAL1A140pp: Lysophospholipase L1 (2-acylglycerophosphotidate, n-C14:0) (periplasm) | 1-tetradecanoyl-sn-glycerol 3-phosphate + H2O -> Glycerol 3-phosphate + H+ + tetradecanoate (n-C14:0) | periplasm | 3.1.1.5 | APECO1_1515 | -
PLIPA1G140pp: Phospholipase A1 (phosphatidylglycerol, n-C14:0) (periplasm) | H2O + Phosphatidylglycerol (ditetradecanoyl, n-C14:0) -> 2-Acyl-sn-glycero-3-phosphoglycerol (n-C14:0) + H+ + tetradecanoate (n-C14:0) | periplasm | - | APECO1_2655 | -
PLIPA2G140pp: Phospholipase A2 (phosphatidylglycerol, n-C14:0) (periplasm) | H2O + Phosphatidylglycerol (ditetradecanoyl, n-C14:0) -> 1-Acyl-sn-glycero-3-phosphoglycerol (n-C14:0) + H+ + tetradecanoate (n-C14:0) | periplasm | - | APECO1_2655 | -
LPLIPAL1G140pp: Lysophospholipase L1 (2-acylglycerophosphoglycerol, n-C14:0) (periplasm) | 1-Acyl-sn-glycero-3-phosphoglycerol (n-C14:0) + H2O -> Glycerophosphoglycerol + H+ + tetradecanoate (n-C14:0) | periplasm | - | APECO1_1515 | -
CLPNS141pp: cardiolipin synthase (periplasmic, n-C14:1) | 2 Phosphatidylglycerol (ditetradec-7-enoyl, n-C14:1) <-> cardiolipin (tetratetradec-7-enoyl, n-C14:1) + Glycerol | periplasm | - | APECO1_1301 or APECO1_364 | -
CLPNH141pp: cardiolipin hydrolase (periplasm, n-C14:1) | cardiolipin (tetratetradec-7-enoyl, n-C14:1) + H2O -> H+ + 1,2-ditetradec-7-enoyl-sn-glycerol 3-phosphate + Phosphatidylglycerol (ditetradec-7-enoyl, n-C14:1) | periplasm | - | - | -
PAPA141pp: Phosphatidate phosphatase (periplasmic, n-C14:1) | H2O + 1,2-ditetradec-7-enoyl-sn-glycerol 3-phosphate -> 1,2-Diacyl-sn-glycerol (ditetradec-7-enoyl, n-C14:1) + Phosphate | periplasm | - | APECO1_438 | -
PLIPA1A141pp: Phospholipase A1 (phosphatidate, n-C14:1) (periplasm) | H2O + 1,2-ditetradec-7-enoyl-sn-glycerol 3-phosphate -> 2-tetradec-7-enoyl-sn-glycerol 3-phosphate + tetradecenoate (n-C14:1) | periplasm | 3.1.1.32 | APECO1_2655 | -
PLIPA2A141pp: Phospholipase A2 (phosphatidate, n-C14:1) (periplasm) | H2O + 1,2-ditetradec-7-enoyl-sn-glycerol 3-phosphate -> 1-tetradec-7-enoyl-sn-glycerol 3-phosphate + H+ + tetradecenoate (n-C14:1) | periplasm | 3.1.1.4 | APECO1_2655 | -
LPLIPAL1A141pp: Lysophospholipase L1 (2-acylglycerophosphotidate, n-C14:1) (periplasm) | 1-tetradec-7-enoyl-sn-glycerol 3-phosphate + H2O -> Glycerol 3-phosphate + H+ + tetradecenoate (n-C14:1) | periplasm | 3.1.1.5 | APECO1_1515 | -
PLIPA1G141pp: Phospholipase A1 (phosphatidylglycerol, n-C14:1) (periplasm) | H2O + Phosphatidylglycerol (ditetradec-7-enoyl, n-C14:1) -> 2-Acyl-sn-glycero-3-phosphoglycerol (n-C14:1) + H+ + tetradecenoate (n-C14:1) | periplasm | - | APECO1_2655 | -
PLIPA2G141pp: Phospholipase A2 (phosphatidylglycerol, n-C14:1) (periplasm) | H2O + Phosphatidylglycerol (ditetradec-7-enoyl, n-C14:1) -> 1-Acyl-sn-glycero-3-phosphoglycerol (n-C14:1) + H+ + tetradecenoate (n-C14:1) | periplasm | - | APECO1_2655 | -
LPLIPAL1G141pp: Lysophospholipase L1 (2-acylglycerophosphoglycerol, n-C14:1) (periplasm) | 1-Acyl-sn-glycero-3-phosphoglycerol (n-C14:1) + H2O -> Glycerophosphoglycerol + H+ + tetradecenoate (n-C14:1) | periplasm | - | APECO1_1515 | -
CLPNS160pp: cardiolipin synthase (periplasmic, n-C16:0) | 2 Phosphatidylglycerol (dihexadecanoyl, n-C16:0) <-> cardiolipin (tetrahexadecanoyl, n-C16:0) + Glycerol | periplasm | - | APECO1_1301 or APECO1_364 | -
CLPNH160pp: cardiolipin hydrolase (periplasm, n-C16:0) | cardiolipin (tetrahexadecanoyl, n-C16:0) + H2O -> H+ + 1,2-dihexadecanoyl-sn-glycerol 3-phosphate + Phosphatidylglycerol (dihexadecanoyl, n-C16:0) | periplasm | - | - | -
PAPA160pp: Phosphatidate phosphatase (periplasmic, n-C16:0) | H2O + 1,2-dihexadecanoyl-sn-glycerol 3-phosphate -> 1,2-Diacyl-sn-glycerol (dihexadecanoyl, n-C16:0) + Phosphate | periplasm | 3.1.3.4 | APECO1_438 | -
PLIPA1A160pp: Phospholipase A1 (phosphatidate, n-C16:0) (periplasm) | H2O + 1,2-dihexadecanoyl-sn-glycerol 3-phosphate -> 2-hexadecanoyl-sn-glycerol 3-phosphate + Hexadecanoate (n-C16:0) | periplasm | 3.1.1.32 | APECO1_2655 | -
PLIPA2A160pp: Phospholipase A2 (phosphatidate, n-C16:0) (periplasm) | H2O + 1,2-dihexadecanoyl-sn-glycerol 3-phosphate -> 1-hexadecanoyl-sn-glycerol 3-phosphate + H+ + Hexadecanoate (n-C16:0) | periplasm | 3.1.1.4 | APECO1_2655 | -
LPLIPAL1A160pp: Lysophospholipase L1 (2-acylglycerophosphotidate, n-C16:0) (periplasm) | 1-hexadecanoyl-sn-glycerol 3-phosphate + H2O -> Glycerol 3-phosphate + H+ + Hexadecanoate (n-C16:0) | periplasm | 3.1.1.5 | APECO1_1515 | -
ALPATG160pp: apolipoprotein N-acyltransferase (phosphatidylglycerol, periplasm) | applipoprotein + Phosphatidylglycerol (dihexadecanoyl, n-C16:0) -> 2-Acyl-sn-glycero-3-phosphoglycerol (n-C16:0) + lipoprotein | periplasm | - | APECO1_1406 and lpp | -
PLIPA1G160pp: Phospholipase A1 (phosphatidylglycerol, n-C16:0) (periplasm) | H2O + Phosphatidylglycerol (dihexadecanoyl, n-C16:0) -> 2-Acyl-sn-glycero-3-phosphoglycerol (n-C16:0) + H+ + Hexadecanoate (n-C16:0) | periplasm | - | APECO1_2655 | -
PLIPA2G160pp: Phospholipase A2 (phosphatidylglycerol, n-C16:0) (periplasm) | H2O + Phosphatidylglycerol (dihexadecanoyl, n-C16:0) -> 1-Acyl-sn-glycero-3-phosphoglycerol (n-C16:0) + H+ + Hexadecanoate (n-C16:0) | periplasm | - | APECO1_2655 | -
LPLIPAL1G160pp: Lysophospholipase L1 (2-acylglycerophosphoglycerol, n-C16:0) (periplasm) | 1-Acyl-sn-glycero-3-phosphoglycerol (n-C16:0) + H2O -> Glycerophosphoglycerol + H+ + Hexadecanoate (n-C16:0) | periplasm | - | APECO1_1515 | -
CLPNS161pp: cardiolipin synthase (periplasmic, n-C16:1) | 2 Phosphatidylglycerol (dihexadec-9-enoyl, n-C16:1) <-> cardiolipin (tetrahexadec-9-enoyl, n-C16:1) + Glycerol | periplasm | - | APECO1_364 or APECO1_1301 | -
CLPNH161pp: cardiolipin hydrolase (periplasm, n-C16:1) | cardiolipin (tetrahexadec-9-enoyl, n-C16:1) + H2O -> H+ + 1,2-dihexadec-9-enoyl-sn-glycerol 3-phosphate + Phosphatidylglycerol (dihexadec-9-enoyl, n-C16:1) | periplasm | - | - | -
PAPA161pp: Phosphatidate phosphatase (periplasmic, n-C16:1) | H2O + 1,2-dihexadec-9-enoyl-sn-glycerol 3-phosphate -> 1,2-Diacyl-sn-glycerol (dihexadec-9-enoyl, n-C16:1) + Phosphate | periplasm | - | APECO1_438 | -
PLIPA1A161pp: Phospholipase A1 (phosphatidate, n-C16:1) (periplasm) | H2O + 1,2-dihexadec-9-enoyl-sn-glycerol 3-phosphate -> 2-hexadec-9-enoyl-sn-glycerol 3-phosphate + Hexadecenoate (n-C16:1) | periplasm | - | APECO1_2655 | -
PLIPA2A161pp: Phospholipase A2 (phosphatidate, n-C16:1) (periplasm) | H2O + 1,2-dihexadec-9-enoyl-sn-glycerol 3-phosphate -> 1-hexadec-9-enoyl-sn-glycerol 3-phosphate + H+ + Hexadecenoate (n-C16:1) | periplasm | - | APECO1_2655 | -
LPLIPAL1A161pp: Lysophospholipase L1 (2-acylglycerophosphotidate, n-C16:1) (periplasm) | 1-hexadec-9-enoyl-sn-glycerol 3-phosphate + H2O -> Glycerol 3-phosphate + H+ + Hexadecenoate (n-C16:1) | periplasm | - | APECO1_1515 | -
PLIPA1G161pp: Phospholipase A1 (phosphatidylglycerol, n-C16:1) (periplasm) | H2O + Phosphatidylglycerol (dihexadec-9-enoyl, n-C16:1) -> 2-Acyl-sn-glycero-3-phosphoglycerol (n-C16:1) + H+ + Hexadecenoate (n-C16:1) | periplasm | - | APECO1_2655 | -
PLIPA2G161pp: Phospholipase A2 (phosphatidylglycerol, n-C16:1) (periplasm) | H2O + Phosphatidylglycerol (dihexadec-9-enoyl, n-C16:1) -> 1-Acyl-sn-glycero-3-phosphoglycerol (n-C16:1) + H+ + Hexadecenoate (n-C16:1) | periplasm | - | APECO1_2655 | -
LPLIPAL1G161pp: Lysophospholipase L1 (2-acylglycerophosphoglycerol, n-C16:1) (periplasm) | 1-Acyl-sn-glycero-3-phosphoglycerol (n-C16:1) + H2O -> Glycerophosphoglycerol + H+ + Hexadecenoate (n-C16:1) | periplasm | - | APECO1_1515 | -
CLPNS180pp: cardiolipin synthase (periplasmic, n-C18:0) | 2 Phosphatidylglycerol (dioctadecanoyl, n-C18:0) <-> cardiolipin (tetraoctadecanoyl, n-C18:0) + Glycerol | periplasm | - | APECO1_1301 or APECO1_364 | -
CLPNH180pp: cardiolipin hydrolase (periplasm, n-C18:0) | cardiolipin (tetraoctadecanoyl, n-C18:0) + H2O -> H+ + 1,2-dioctadecanoyl-sn-glycerol 3-phosphate + Phosphatidylglycerol (dioctadecanoyl, n-C18:0) | periplasm | - | - | -
PAPA180pp: Phosphatidate phosphatase (periplasmic, n-C18:0) | H2O + 1,2-dioctadecanoyl-sn-glycerol 3-phosphate -> 1,2-Diacyl-sn-glycerol (dioctadecanoyl, n-C18:0) + Phosphate | periplasm | - | APECO1_438 | -
PLIPA1A180pp: Phospholipase A1 (phosphatidate, n-C18:0) (periplasm) | H2O + 1,2-dioctadecanoyl-sn-glycerol 3-phosphate -> 2-octadecanoyl-sn-glycerol 3-phosphate + octadecanoate (n-C18:0) | periplasm | 3.1.1.32 | APECO1_2655 | -
PLIPA2A180pp: Phospholipase A2 (phosphatidate, n-C18:0) (periplasm) | H2O + 1,2-dioctadecanoyl-sn-glycerol 3-phosphate -> 1-octadecanoyl-sn-glycerol 3-phosphate + H+ + octadecanoate (n-C18:0) | periplasm | 3.1.1.4 | APECO1_2655 | -
LPLIPAL1A180pp: Lysophospholipase L1 (2-acylglycerophosphotidate, n-C18:0) (periplasm) | 1-octadecanoyl-sn-glycerol 3-phosphate + H2O -> Glycerol 3-phosphate + H+ + octadecanoate (n-C18:0) | periplasm | 3.1.1.5 | APECO1_1515 | -
PLIPA1G180pp: Phospholipase A1 (phosphatidylglycerol, n-C18:0) (periplasm) | H2O + Phosphatidylglycerol (dioctadecanoyl, n-C18:0) -> 2-Acyl-sn-glycero-3-phosphoglycerol (n-C18:0) + H+ + octadecanoate (n-C18:0) | periplasm | - | APECO1_2655 | -
PLIPA2G180pp: Phospholipase A2 (phosphatidylglycerol, n-C18:0) (periplasm) | H2O + Phosphatidylglycerol (dioctadecanoyl, n-C18:0) -> 1-Acyl-sn-glycero-3-phosphoglycerol (n-C18:0) + H+ + octadecanoate (n-C18:0) | periplasm | - | APECO1_2655 | -
LPLIPAL1G180pp: Lysophospholipase L1 (2-acylglycerophosphoglycerol, n-C18:0) (periplasm) | 1-Acyl-sn-glycero-3-phosphoglycerol (n-C18:0) + H2O -> Glycerophosphoglycerol + H+ + octadecanoate (n-C18:0) | periplasm | - | APECO1_1515 | -
CLPNS181pp: cardiolipin synthase (periplasmic, n-C18:1) | 2 Phosphatidylglycerol (dioctadec-11-enoyl, n-C18:1) <-> cardiolipin (tetraoctadec-11-enoyl, n-C18:1) + Glycerol | periplasm | - | APECO1_1301 or APECO1_364 | -
CLPNH181pp: cardiolipin hydrolase (periplasm, n-C18:1) | cardiolipin (tetraoctadec-11-enoyl, n-C18:1) + H2O -> H+ + 1,2-dioctadec-11-enoyl-sn-glycerol 3-phosphate + Phosphatidylglycerol (dioctadec-11-enoyl, n-C18:1) | periplasm | - | - | -
PAPA181pp: Phosphatidate phosphatase (periplasmic, n-C18:1) | H2O + 1,2-dioctadec-11-enoyl-sn-glycerol 3-phosphate -> 1,2-Diacyl-sn-glycerol (dioctadec-11-enoyl, n-C18:1) + Phosphate | periplasm | - | APECO1_438 | -
PLIPA1A181pp: Phospholipase A1 (phosphatidate, n-C18:1) (periplasm) | H2O + 1,2-dioctadec-11-enoyl-sn-glycerol 3-phosphate -> 2-octadec-11-enoyl-sn-glycerol 3-phosphate + octadecenoate (n-C18:1) | periplasm | - | APECO1_2655 | -
PLIPA2A181pp: Phospholipase A2 (phosphatidate, n-C18:1) (periplasm) | H2O + 1,2-dioctadec-11-enoyl-sn-glycerol 3-phosphate -> 1-octadec-11-enoyl-sn-glycerol 3-phosphate + H+ + octadecenoate (n-C18:1) | periplasm | - | APECO1_2655 | -
LPLIPAL1A181pp: Lysophospholipase L1 (2-acylglycerophosphotidate, n-C18:1) (periplasm) | 1-octadec-11-enoyl-sn-glycerol 3-phosphate + H2O -> Glycerol 3-phosphate + H+ + octadecenoate (n-C18:1) | periplasm | - | APECO1_1515 | -
PLIPA1G181pp: Phospholipase A1 (phosphatidylglycerol, n-C18:1) (periplasm) | H2O + Phosphatidylglycerol (dioctadec-11-enoyl, n-C18:1) -> 2-Acyl-sn-glycero-3-phosphoglycerol (n-C18:1) + H+ + octadecenoate (n-C18:1) | periplasm | - | APECO1_2655 | -
PLIPA2G181pp: Phospholipase A2 (phosphatidylglycerol, n-C18:1) (periplasm) | H2O + Phosphatidylglycerol (dioctadec-11-enoyl, n-C18:1) -> 1-Acyl-sn-glycero-3-phosphoglycerol (n-C18:1) + H+ + octadecenoate (n-C18:1) | periplasm | - | APECO1_2655 | -
LPLIPAL1G181pp: Lysophospholipase L1 (2-acylglycerophosphoglycerol, n-C18:1) (periplasm) | 1-Acyl-sn-glycero-3-phosphoglycerol (n-C18:1) + H2O -> Glycerophosphoglycerol + H+ + octadecenoate (n-C18:1) | periplasm | - | APECO1_1515 | -
PGPP140pp: phosphatidylglycerol phosphate phosphatase (periplasm, n-C14:0) | H2O + Phosphatidylglycerophosphate (ditetradecanoyl, n-C14:0) -> Phosphatidylglycerol (ditetradecanoyl, n-C14:0) + Phosphate | periplasm | - | APECO1_1592 or APECO1_438 | -
PGPP141pp: phosphatidylglycerol phosphate phosphatase (periplasm, n-C14:1) | H2O + Phosphatidylglycerophosphate (ditetradec-7-enoyl, n-C14:1) -> Phosphatidylglycerol (ditetradec-7-enoyl, n-C14:1) + Phosphate | periplasm | - | APECO1_1592 or APECO1_438 | -
PGPP160pp: phosphatidylglycerol phosphate phosphatase (periplasm, n-C16:0) | H2O + Phosphatidylglycerophosphate (dihexadecanoyl, n-C16:0) -> Phosphatidylglycerol (dihexadecanoyl, n-C16:0) + Phosphate | periplasm | 3.1.3.27 | APECO1_1592 or APECO1_438 | -
PGPP161pp: phosphatidylglycerol phosphate phosphatase (periplasm, n-C16:1) | H2O + Phosphatidylglycerophosphate (dihexadec-9-enoyl, n-C16:1) -> Phosphatidylglycerol (dihexadec-9-enoyl, n-C16:1) + Phosphate | periplasm | 3.1.3.27 | APECO1_1592 or APECO1_438 | -
PGPP180pp: phosphatidylglycerol phosphate phosphatase (periplasm, n-C18:0) | H2O + Phosphatidylglycerophosphate (dioctadecanoyl, n-C18:0) -> Phosphatidylglycerol (dioctadecanoyl, n-C18:0) + Phosphate | periplasm | 3.1.3.27 | APECO1_1592 or APECO1_438 | -
PGPP181pp: phosphatidylglycerol phosphate phosphatase (periplasm, n-C18:1) | H2O + Phosphatidylglycerophosphate (dioctadec-11-enoyl, n-C18:1) -> Phosphatidylglycerol (dioctadec-11-enoyl, n-C18:1) + Phosphate | periplasm | 3.1.3.27 | APECO1_1592 or APECO1_438 | -
PLIPA1E120pp: Phospholipase A1 (phosphatidylethanolamine, n-C12:0) (periplasm) | H2O + phosphatidylethanolamine (didodecanoyl, n-C12:0) -> 2-Acyl-sn-glycero-3-phosphoethanolamine (n-C12:0) + Dodecanoate (n-C12:0) + H+ | periplasm | - | APECO1_2655 | -
PLIPA1E140pp: Phospholipase A1 (phosphatidylethanolamine, n-C14:0) (periplasm) | H2O + phosphatidylethanolamine (ditetradecanoyl, n-C14:0) -> 2-Acyl-sn-glycero-3-phosphoethanolamine (n-C14:0) + H+ + tetradecanoate (n-C14:0) | periplasm | - | APECO1_2655 | -
PLIPA1E141pp: Phospholipase A1 (phosphatidylethanolamine, n-C14:1) (periplasm) | H2O + phosphatidylethanolamine (ditetradec-7-enoyl, n-C14:1) -> 2-Acyl-sn-glycero-3-phosphoethanolamine (n-C14:1) + H+ + tetradecenoate (n-C14:1) | periplasm | - | APECO1_2655 | -
PLIPA1E160pp: Phospholipase A1 (phosphatidylethanolamine, n-C16:0) (periplasm) | H2O + phosphatidylethanolamine (dihexadecanoyl, n-C16:0) -> 2-Acyl-sn-glycero-3-phosphoethanolamine (n-C16:0) + H+ + Hexadecanoate (n-C16:0) | periplasm | 3.1.1.32 | APECO1_2655 | -
PLIPA1E161pp: Phospholipase A1 (phosphatidylethanolamine, n-C16:1) (periplasm) | H2O + phosphatidylethanolamine (dihexadec-9enoyl, n-C16:1) -> 2-Acyl-sn-glycero-3-phosphoethanolamine (n-C16:1) + H+ + Hexadecenoate (n-C16:1) | periplasm | - | APECO1_2655 | -
PLIPA1E180pp: Phospholipase A1 (phosphatidylethanolamine, n-C18:0) (periplasm) | H2O + phosphatidylethanolamine (dioctadecanoyl, n-C18:0) -> 2-Acyl-sn-glycero-3-phosphoethanolamine (n-C18:0) + H+ + octadecanoate (n-C18:0) | periplasm | 3.1.1.32 | APECO1_2655 | -
PLIPA1E181pp: Phospholipase A1 (phosphatidylethanolamine, n-C18:1) (periplasm) | H2O + phosphatidylethanolamine (dioctadec-11-enoyl, n-C18:1) -> 2-Acyl-sn-glycero-3-phosphoethanolamine (n-C18:1) + H+ + octadecenoate (n-C18:1) | periplasm | - | APECO1_2655 | -
PLIPA2E120pp: Phospholipase A2 (phosphatidylethanolamine, n-C12:0) (periplasm) | H2O + phosphatidylethanolamine (didodecanoyl, n-C12:0) -> 1-Acyl-sn-glycero-3-phosphoethanolamine (n-C12:0) + Dodecanoate (n-C12:0) + H+ | periplasm | - | APECO1_2655 | -
LPLIPAL1E120pp: Lysophospholipase L1 (2-acylglycerophosphoethanolamine, n-C12:0) (periplasm) | 1-Acyl-sn-glycero-3-phosphoethanolamine (n-C12:0) + H2O -> Dodecanoate (n-C12:0) + sn-Glycero-3-phosphoethanolamine + H+ | periplasm | - | APECO1_1515 | -
GPDDA2pp: Glycerophosphodiester phosphodiesterase (Glycerophosphoethanolamine) | sn-Glycero-3-phosphoethanolamine + H2O -> Ethanolamine + Glycerol 3-phosphate + H+ | periplasm | 3.1.4.2, 3.1.4.46 | APECO1_4322 | -
PLIPA2E140pp: Phospholipase A2 (phosphatidylethanolamine, n-C14:0) (periplasm) | H2O + phosphatidylethanolamine (ditetradecanoyl, n-C14:0) -> 1-Acyl-sn-glycero-3-phosphoethanolamine (n-C14:0) + H+ + tetradecanoate (n-C14:0) | periplasm | - | APECO1_2655 | -
LPLIPAL1E140pp: Lysophospholipase L1 (2-acylglycerophosphoethanolamine, n-C14:0) (periplasm) | 1-Acyl-sn-glycero-3-phosphoethanolamine (n-C14:0) + H2O -> sn-Glycero-3-phosphoethanolamine + H+ + tetradecanoate (n-C14:0) | periplasm | - | APECO1_1515 | -
PLIPA2E141pp: Phospholipase A2 (phosphatidylethanolamine, n-C14:1) (periplasm) | H2O + phosphatidylethanolamine (ditetradec-7-enoyl, n-C14:1) -> 1-Acyl-sn-glycero-3-phosphoethanolamine (n-C14:1) + H+ + tetradecenoate (n-C14:1) | periplasm | - | APECO1_2655 | -
LPLIPAL1E141pp: Lysophospholipase L1 (2-acylglycerophosphoethanolamine, n-C14:1) (periplasm) | 1-Acyl-sn-glycero-3-phosphoethanolamine (n-C14:1) + H2O -> sn-Glycero-3-phosphoethanolamine + H+ + tetradecenoate (n-C14:1) | periplasm | - | APECO1_1515 | -
PLIPA2E160pp: Phospholipase A2 (phosphatidylethanolamine, n-C16:0) (periplasm) | H2O + phosphatidylethanolamine (dihexadecanoyl, n-C16:0) -> 1-Acyl-sn-glycero-3-phosphoethanolamine (n-C16:0) + H+ + Hexadecanoate (n-C16:0) | periplasm | - | APECO1_2655 | -
LPLIPAL1E160pp: Lysophospholipase L1 (2-acylglycerophosphoethanolamine, n-C16:0) (periplasm) | 1-Acyl-sn-glycero-3-phosphoethanolamine (n-C16:0) + H2O -> sn-Glycero-3-phosphoethanolamine + H+ + Hexadecanoate (n-C16:0) | periplasm | - | APECO1_1515 | -
PLIPA2E161pp: Phospholipase A2 (phosphatidylethanolamine, n-C16:1) (periplasm) | H2O + phosphatidylethanolamine (dihexadec-9enoyl, n-C16:1) -> 1-Acyl-sn-glycero-3-phosphoethanolamine (n-C16:1) + H+ + Hexadecenoate (n-C16:1) | periplasm | - | APECO1_2655 | -
LPLIPAL1E161pp: Lysophospholipase L1 (2-acylglycerophosphoethanolamine, n-C16:1) (periplasm) | 1-Acyl-sn-glycero-3-phosphoethanolamine (n-C16:1) + H2O -> sn-Glycero-3-phosphoethanolamine + H+ + Hexadecenoate (n-C16:1) | periplasm | - | APECO1_1515 | -
PLIPA2E180pp: Phospholipase A2 (phosphatidylethanolamine, n-C18:0) (periplasm) | H2O + phosphatidylethanolamine (dioctadecanoyl, n-C18:0) -> 1-Acyl-sn-glycero-3-phosphoethanolamine (n-C18:0) + H+ + octadecanoate (n-C18:0) | periplasm | - | APECO1_2655 | -
LPLIPAL1E180pp: Lysophospholipase L1 (2-acylglycerophosphoethanolamine, n-C18:0) (periplasm) | 1-Acyl-sn-glycero-3-phosphoethanolamine (n-C18:0) + H2O -> sn-Glycero-3-phosphoethanolamine + H+ + octadecanoate (n-C18:0) | periplasm | - | APECO1_1515 | -
PLIPA2E181pp: Phospholipase A2 (phosphatidylethanolamine, n-C18:1) (periplasm) | H2O + phosphatidylethanolamine (dioctadec-11-enoyl, n-C18:1) -> 1-Acyl-sn-glycero-3-phosphoethanolamine (n-C18:1) + H+ + octadecenoate (n-C18:1) | periplasm | - | APECO1_2655 | -
LPLIPAL1E181pp: Lysophospholipase L1 (2-acylglycerophosphoethanolamine, n-C18:1) (periplasm) | 1-Acyl-sn-glycero-3-phosphoethanolamine (n-C18:1) + H2O -> sn-Glycero-3-phosphoethanolamine + H+ + octadecenoate (n-C18:1) | periplasm | - | APECO1_1515 | -